One subsystem of filtered-Reactions.tbl (DriesClose/Validation-PaRMMoSaHN), a genome-scale metabolic model of an organism or community that the file does not name: 4 reactions and 1 gene.

reaction | equation | compartment | EC | gene rule | PMID
D-glucuronate aldose-ketose-isomerase | Glucuronate <-> D-Fructuronate | cytosol | 5.3.1.12 | MAHDIM_09190 | -
D-glucuronate aldose-ketose-isomerase | beta-D-Glucuronic acid <-> D-Fructuronate | cytosol | 5.3.1.12 | MAHDIM_09190 | -
D-Galacturonate aldose-ketose-isomerase | D-Galacturonate <-> D-Tagaturonate | cytosol | 5.3.1.12 | MAHDIM_09190 | -
D-Galacturonate aldose-ketose-isomerase | galacturonate <-> D-Tagaturonate | cytosol | 5.3.1.12 | MAHDIM_09190 | -

Subsystem: pectin degradation II